One subsystem of 380_genome (pavan-kumar-s/community_modelling), a genome-scale metabolic model of an organism or community that the file does not name: 13 reactions and 1 gene.

reaction | equation | compartment | EC | gene rule | PMID
Adenosine aminohydrolase | H2O + H+ + Adenosine → NH3 + Inosine | cytosol | 3.5.4.4 | - | -
inosine:phosphate alpha-D-ribosyltransferase | Phosphate + Inosine ⇌ Ribose 1-phosphate + HYXN | cytosol | 2.4.2.1 | NODE_7_162188_162898 | -
Deoxyinosine:orthophosphate ribosyltransferase | Phosphate + Deoxyinosine ⇌ HYXN + deoxyribose-1-phosphate | cytosol | 2.4.2.1 | NODE_7_162188_162898 | -
Deoxyguanosine:orthophosphate ribosyltransferase | Phosphate + Deoxyguanosine ⇌ Guanine + deoxyribose-1-phosphate | cytosol | 2.4.2.1 | NODE_7_162188_162898 | -
guanosine:phosphate alpha-D-ribosyltransferase | Phosphate + Guanosine ⇌ Ribose 1-phosphate + Guanine | cytosol | 2.4.2.1 | NODE_7_162188_162898 | -
Adenosine:phosphate alpha-D-ribosyltransferase | Phosphate + Adenosine ⇌ Ribose 1-phosphate + Adenine | cytosol | 2.4.2.1 | NODE_7_162188_162898 | -
Deoxyadenosine:orthophosphate ribosyltransferase | Phosphate + Deoxyadenosine ⇌ Adenine + deoxyribose-1-phosphate | cytosol | 2.4.2.1 | NODE_7_162188_162898 | -
deoxyuridine:orthophosphate 2-deoxy-D-ribosyltransferase | Phosphate + Deoxyuridine ⇌ Uracil + deoxyribose-1-phosphate | cytosol | 2.4.2.1 | NODE_7_162188_162898 | -
purine-nucleoside:phosphate ribosyltransferase | Phosphate + Nebularine ⇌ Ribose 1-phosphate + Purine | cytosol | 2.4.2.1 | NODE_7_162188_162898 | -
N-Ribosylnicotinamide:orthophosphate ribosyltransferase | Phosphate + N-Ribosylnicotinamide → H+ + Ribose 1-phosphate + Nicotinamide | cytosol | 2.4.2.1 | NODE_7_162188_162898 | -
Nicotinate D-ribonucleoside:orthophosphate ribosyltransferase | Phosphate + Nicotinate D-ribonucleoside → H+ + Ribose 1-phosphate + Niacin | cytosol | 2.4.2.1 | NODE_7_162188_162898 | -
Xanthosine:orthophosphate ribosyltransferase | Phosphate + Xanthosine → Ribose 1-phosphate + XAN | cytosol | 2.4.2.1 | NODE_7_162188_162898 | -
Deoxyadenosine aminohydrolase | H2O + H+ + Deoxyadenosine → NH3 + Deoxyinosine | cytosol | 3.5.4.4 | - | -

Subsystem: purine deoxyribonucleosides degradation I